One subsystem of Path2Models BMID000000140330, a genome-scale metabolic model of Nostoc sp. (strain PCC 7120 / UTEX 2576): 30 reactions and 24 genes.
The model assigns no subsystems; reactions are grouped by the KEGG pathway of their KEGG reaction, so a group may be only a fragment of its pathway. Arrows are two-way because the pipeline did not curate directions.

- H2O + L-glutamine zwitterion + 5-phosphoribosyl diphosphate ⇌ diphosphate(3-) + 5-phosphonato-D-ribosylaminium(1-) + L-glutamate in the intracellular. 5-phosphoribosylamine:diphosphate phospho-alpha-D-ribosyltransferase (glutamate-amidating) (EC 2.4.2.14), encoded by all3651.
- H2O + 2 ATP + L-glutamine zwitterion + bicarbonate ⇌ 2 H(+) + carbamoyl phosphate(2-) + 2 ADP + L-glutamate + phosphate in the intracellular. hydrogen-carbonate:L-glutamine amido-ligase (ADP-forming, carbamate-phosphorylating) (EC 6.3.5.5), encoded by alr1155 or alr3809.
- H(+) + N-carbamoyl-L-aspartate(2-) + phosphate ⇌ carbamoyl phosphate(2-) + L-aspartate(1-) in the intracellular. carbamoyl-phosphate:L-aspartate carbamoyltransferase (EC 2.1.3.2), encoded by all1681.
- H(+) + IMP(2-) + L-aspartate(1-) + GTP ⇌ 2 H(+) + GDP(2-) + N(6)-(1,2-dicarboxylatoethyl)-AMP(4-) + phosphate in the intracellular. IMP:L-aspartate ligase (GDP-forming) (EC 6.3.4.4), encoded by alr4784.
- AMP + fumarate(2-) ⇌ N(6)-(1,2-dicarboxylatoethyl)-AMP(4-) in the intracellular. N6-(1,2-dicarboxyethyl)AMP AMP-lyase (fumarate-forming) (EC 4.3.2.2), encoded by alr3395.
- H2O + N-acetyl-L-aspartate(2-) ⇌ acetate + L-aspartate(1-) in the intracellular. N-Acetyl-L-aspartate amidohydrolase (EC 3.5.1.15), encoded by alr3912.
- NH4(+) + L-aspartate(1-) ⇌ L-asparagine zwitterion + H2O in the intracellular. L-Asparagine amidohydrolase (EC 3.5.1.1, 3.5.1.38, 3.5.5.4), encoded by all3922 or alr4171.
- H(+) + diphosphate(3-) + AMP + L-asparagine zwitterion ⇌ NH4(+) + ATP + L-aspartate(1-) in the intracellular. L-aspartate:ammonia ligase (AMP-forming) (EC 6.3.1.1, 6.3.5.4), encoded by all3922 or alr4171.
- H2O + dioxygen + L-aspartate(1-) ⇌ NH4(+) + hydrogen peroxide + oxaloacetate in the intracellular. L-Aspartic acid:oxygen oxidoreductase (deaminating) (EC 1.4.3.15, 1.4.3.16, 1.4.3.2), encoded by alr1217.
- H2O + L-alanine zwitterion + NAD(+) ⇌ H(+) + NADH(2-) + NH4(+) + pyruvate in the intracellular. L-Alanine:NAD+ oxidoreductase (deaminating) (EC 1.4.1.1), encoded by alr2355 or alr1004.
- 2 H(+) + NADH(2-) + succinate(2-) ⇌ 4-oxobutanoate + H2O + NAD(+) in the intracellular. Succinate-semialdehyde:NAD+ oxidoreductase (EC 1.2.1.16, 1.2.1.24), encoded by all3556.
- 2 H2O + (S)-1-pyrroline-5-carboxylate + NAD(+) ⇌ H(+) + NADH(2-) + L-glutamate in the intracellular. (S)-1-pyrroline-5-carboxylate:NAD+ oxidoreductase (EC 1.5.1.-, 1.5.1.12), encoded by alr0540.
- oxaloacetate + L-glutamate ⇌ 2-oxoglutarate + L-aspartate(1-) in the intracellular. L-Aspartate:2-oxoglutarate aminotransferase (EC 2.6.1.1), encoded by alr4853.
- H2O + NADP(+) + L-glutamate ⇌ H(+) + NH4(+) + 2-oxoglutarate + NADPH in the intracellular. L-Glutamate:NADP+ oxidoreductase (deaminating) (EC 1.4.1.13, 1.4.1.2, 1.4.1.3, 1.4.1.4), encoded by alr4255 or alr4853.
- 4-oxobutanoate + L-glutamate ⇌ 4-aminobutanoate + 2-oxoglutarate in the intracellular. 4-aminobutanoate:2-oxoglutarate aminotransferase (EC 2.6.1.19), encoded by alr2398.
- 4-oxobutanoate + L-alanine zwitterion ⇌ 4-aminobutanoate + pyruvate in the intracellular. 4-aminobutyrate transaminase (pyruvate dependent) (EC 2.6.1.-, 2.6.1.96), encoded by alr2398.
- pyruvate + glycine ⇌ L-alanine zwitterion + glyoxylate in the intracellular. L-Alanine:glyoxylate aminotransferase (EC 2.6.1.44), encoded by alr1004 or alr2355.
- pyruvate + L-glutamate ⇌ 2-oxoglutarate + L-alanine zwitterion in the intracellular. L-Alanine:2-oxoglutarate aminotransferase (EC 2.6.1.2), encoded by alr1004 or alr2355 or alr4853.
- H2O + NAD(+) + L-glutamate ⇌ H(+) + NADH(2-) + NH4(+) + 2-oxoglutarate in the intracellular. L-glutamate:NAD+ oxidoreductase (deaminating) (EC 1.4.1.2, 1.4.1.3, 1.4.1.4), encoded by alr4255 or alr4853.
- H(+) + NADH(2-) + 2-oxoglutarate + L-glutamine zwitterion ⇌ NAD(+) + 2 L-glutamate in the intracellular. L-glutamate:NAD+ oxidoreductase (transaminating) (EC 1.4.1.14), encoded by alr4255 or alr4853.
- H(+) + L-glutamine zwitterion + ADP + phosphate ⇌ NH4(+) + ATP + L-glutamate in the intracellular. L-Glutamate:ammonia ligase (ADP-forming) (EC 6.3.1.2), encoded by alr2328 or all2934 or all4774.
- H2O + L-glutamine zwitterion ⇌ NH4(+) + L-glutamate in the intracellular. L-Glutamine amidohydrolase (EC 1.4.1.13, 1.4.7.1, 3.5.1.2, 3.5.1.38, 4.3.3.6, 6.3.5.4, 6.3.5.5), encoded by all2934 or all4774 or alr2328.
- 2 H2O + (S)-1-pyrroline-5-carboxylate + NADP(+) ⇌ H(+) + NADPH + L-glutamate in the intracellular. (S)-1-pyrroline-5-carboxylate:NADP+ oxidoreductase (EC 1.5.1.12), encoded by alr0540.
- L-glutamine zwitterion + beta-D-fructofuranose 6-phosphate(2-) ⇌ 2-ammonio-2-deoxy-D-glucopyranose 6-phosphate(1-) + L-glutamate in the intracellular. L-glutamine:D-fructose-6-phosphate isomerase (deaminating) (EC 2.6.1.16), encoded by alr3464 or all0727.
- H2O + ATP + L-glutamine zwitterion + L-aspartate(1-) ⇌ H(+) + diphosphate(3-) + AMP + L-asparagine zwitterion + L-glutamate in the intracellular. L-aspartate:L-glutamine amido-ligase (AMP-forming) (EC 6.3.5.4), encoded by all3922 or alr4171.
- H(+) + 2-oxoglutarate + L-glutamine zwitterion + NADPH ⇌ NADP(+) + 2 L-glutamate in the intracellular. L-Glutamate:NADP+ oxidoreductase (transaminating) (EC 1.4.1.13), encoded by alr4255 or alr4853.
- 2 H(+) + succinate(2-) + NADPH ⇌ 4-oxobutanoate + H2O + NADP(+) in the intracellular. Succinate-semialdehyde:NADP+ oxidoreductase (EC 1.2.1.16, 1.2.1.79), encoded by all3556.
- H(+) + diphosphate(3-) + AMP + (N(omega)-L-arginino)succinate(1-) ⇌ L-citrulline zwitterion + ATP + L-aspartate(1-) in the intracellular. L-Citrulline:L-aspartate ligase (AMP-forming) (EC 6.3.4.5), encoded by alr4798.
- pyruvate + L-aspartate(1-) ⇌ L-alanine zwitterion + oxaloacetate in the intracellular. L-alanine:oxaloacetate aminotransferase (EC 2.6.1.12), encoded by alr1004 or alr2355.
- L-argininium(1+) + fumarate(2-) ⇌ (N(omega)-L-arginino)succinate(1-) in the intracellular. 2-(Nomega-L-arginino)succinate arginine-lyase (fumarate-forming) (EC 4.3.2.1), encoded by alr3887.

Subsystem: Alanine, aspartate and glutamate metabolism